One subsystem of 1795.26 (emmamglass/ProbioticsAndWomensHealth), a genome-scale metabolic model of Mycolicibacterium neoaurum: 17 reactions and 15 genes.
The model file names no subsystems; reactions are grouped by the subsystem or pathway that their identifiers have in BiGG, VMH, KEGG or MetaCyc, so a group may be only a fragment of its pathway.
Identifiers like myn:MyAD_10495 are KEGG genes, often of other species, which seem to stand in for this genome's matching genes.

1. Isopropylmalate Isomerase, EC 4.2.1.33
   3-Isopropylmalate <=> 2-Isopropylmaleate + H2O  (cytosol)
   Genes: myn:MyAD_10495 or myn:MyAD_10490

2. Isopropylmalate Isomerase, EC 4.2.1.33
   2-Isopropylmalate <=> H2O + 2-Isopropylmaleate  (cytosol)
   Genes: myn:MyAD_10495 or myn:MyAD_10490

3. (R)-2-Methylmalate Hydro-Lyase, EC 4.2.1.35
   D-Citramalate <=> H2O + Citraconate  (cytosol)
   Genes: myn:MyAD_10495 or myn:MyAD_10490

4. 2-methylmaleate hydratase
   Citraconate + H2O <=> D-erythro-3-Methylmalate  (cytosol)
   Genes: myn:MyAD_10495 or myn:MyAD_10490

5. (2R,3S)-3-methylmalate:NAD+ oxidoreductase, EC 1.1.1.85
   NAD + D-erythro-3-Methylmalate => NADH + CO2 + 2-Oxobutyrate  (cytosol)
   Genes: myn:MyAD_10430

6. Acetolactate Synthase, EC 2.2.1.6
   Pyruvate + H+ + 2-Oxobutyrate <=> CO2 + 2-Aceto-2-hydroxybutanoate  (cytosol)
   Genes: myn:MyAD_10400 or myn:MyAD_18040 or myn:MyAD_10395

7. (S)-2-Aceto-2-hydroxybutanoate:NADP+ oxidoreductase (isomerizing), EC 1.1.1.86, 5.4.99.3
   2-Aceto-2-hydroxybutanoate <=> (R)-3-Hydroxy-3-methyl-2-oxopentanoate  (cytosol)
   Genes: myn:MyAD_10405

8. (R)-2,3-Dihydroxy-3-methylpentanoate:NADP+ oxidoreductase, EC 1.1.1.86
   2,3-Dihydroxy-3-methylvalerate + NADP <=> NADPH + H+ + (R)-3-Hydroxy-3-methyl-2-oxopentanoate  (cytosol)
   Genes: myn:MyAD_10405

9. (S)-2-acetolactate pyruvate-lyase (carboxylating), EC 2.2.1.6, 4.1.3.18
   2 Pyruvate + H+ => CO2 + (2S)-2-hydroxy-2-methyl-3-oxobutanoate  (cytosol)
   Genes: myn:MyAD_10400 or myn:MyAD_18040 or myn:MyAD_10395

10. (R)-2,3-Dihydroxy-3-methylbutanoate:NADP+ oxidoreductase (isomerizing), EC 1.1.1.86
   NADPH + H+ + (2S)-2-hydroxy-2-methyl-3-oxobutanoate <=> (2R)-2,3-dihydroxy-3-methylbutanoate + NADP  (cytosol)
   Genes: myn:MyAD_10405

11. (R)-2,3-Dihydroxy-3-methylbutanoate hydro-lyase, EC 4.2.1.9
   (2R)-2,3-dihydroxy-3-methylbutanoate => H2O + 3-Methyl-2-oxobutanoate  (cytosol)
   Genes: myn:MyAD_13795 or myn:MyAD_01430

12. 2-Isopropylmalate Synthase, EC 2.3.3.13, 4.1.3.12
   3-Methyl-2-oxobutanoate + H2O + Acetyl-CoA => 2-Isopropylmalate + CoA + H+  (cytosol)
   Genes: ere:EUBREC_2332 or myn:MyAD_25220 or pyr:P186_0225 or myn:MyAD_13720 or actw:F7P10_05550

13. Valine--Pyruvate Aminotransferase, EC 2.6.1.66
   Pyruvate + L-Valine <=> L-Alanine + 3-Methyl-2-oxobutanoate  (cytosol)
   Genes: myn:MyAD_04235

14. (S)-2-Acetolactate methylmutase, EC 1.1.1.86, 5.4.99.3
   (2S)-2-hydroxy-2-methyl-3-oxobutanoate <=> 2-Oxo-3-hydroxyisovalerate  (cytosol)
   Genes: myn:MyAD_10405

15. (R)-2,3-Dihydroxy-3-methylbutanoate:NADP+ oxidoreductase, EC 1.1.1.86
   NADP + 2,3-Dihydroxy-isovalerate <=> NADPH + H+ + 2-Oxo-3-hydroxyisovalerate  (cytosol)
   Genes: myn:MyAD_10405

16. Dihydroxy-Acid Dehydratase, EC 4.2.1.9
   2,3-Dihydroxy-3-methylvalerate => H2O + 3MOP  (cytosol)
   Genes: myn:MyAD_13795 or myn:MyAD_01430

17. (2R,3S)-3-isopropylmalate:NAD+ oxidoreductase, EC 1.1.1.85
   NAD + 3-Isopropylmalate <=> 2-isopropyl-3-oxosuccinate + NADH + H+  (cytosol)
   Genes: myn:MyAD_10430

Genes: ere:EUBREC_2332, myn:MyAD_25220, pyr:P186_0225, myn:MyAD_13720, actw:F7P10_05550, myn:MyAD_10495, myn:MyAD_10490, myn:MyAD_10400, myn:MyAD_18040, myn:MyAD_10395, myn:MyAD_10405, myn:MyAD_13795, myn:MyAD_01430, myn:MyAD_04235, myn:MyAD_10430

Subsystem: Valine, leucine and isoleucine biosynthesis